Tropane, piperidine and pyridine alkaloid biosynthesis in Laribacter hongkongensis (strain HLHK9)
Subsystem of Path2Models BMID000000141110, a genome-scale metabolic model of Laribacter hongkongensis (strain HLHK9). It holds 5 reactions and 9 genes.
The model assigns no subsystems; reactions are grouped by the KEGG pathway of their KEGG reaction, so a group may be only a fragment of its pathway. Arrows are two-way because the pipeline did not curate directions.

- 2-oxoglutarate + L-phenylalanine <-> keto-phenylpyruvate + L-glutamate in the intracellular. L-Phenylalanine:2-oxoglutarate aminotransferase (EC 2.6.1.1, 2.6.1.24, 2.6.1.42, 2.6.1.5, 2.6.1.57, 2.6.1.58, 2.6.1.60, 2.6.1.7, 2.6.1.9), encoded by LHK_00185 or LHK_01842 or LHK_02932 or LHK_01340 or MetaCyc_GHO5_686_MONOMER or MetaCyc_GHO5_1371_MONOMER or MetaCyc_GHO5_2526_MONOMER.
- pyruvate + L-phenylalanine <-> keto-phenylpyruvate + L-alanine zwitterion in the intracellular. L-phenylalanine:pyruvate aminotransferase (EC 2.6.1.58), encoded by LHK_00185 or LHK_01340 or LHK_01842 or LHK_02932.
- H2O + L-lysinium(1+) + NAD(+) <-> H(+) + NADH(2-) + NH4(+) + allysine zwitterion in the intracellular. L-Lysine:NAD+ 6-oxidoreductase (deaminating) (EC 1.4.1.18), no gene assigned.
- H(+) + H2O + L-1-piperideine-6-carboxylate <-> allysine zwitterion in the intracellular. (S)-2-Amino-6-oxohexanoate hydro-lyase (spontaneous) (EC 1.4.1.18), no gene assigned.
- H(+) + L-lysinium(1+) <-> CO(2) + cadaverine in the intracellular. L-lysine carboxy-lyase (cadaverine-forming) (EC 4.1.1.18), encoded by MetaCyc_GHO5_342_MONOMER or MetaCyc_GHO5_1868_MONOMER.

Genes: LHK_00185, LHK_01842, LHK_02932, LHK_01340, MetaCyc_GHO5_686_MONOMER, MetaCyc_GHO5_1371_MONOMER, MetaCyc_GHO5_2526_MONOMER, MetaCyc_GHO5_342_MONOMER, MetaCyc_GHO5_1868_MONOMER